AGORA2 Mycobacterium abscessus M154: CoA synthesis
Organism: Mycobacterium abscessus M154
11 reactions and 10 genes.
Reactions are grouped by the subsystem they have in other AGORA2 strains.

1. acyl-carrier protein synthase, EC 2.7.8.7
   apoprotein + CoA => acyl carrier protein + H+ + adenosine 3,5-bismonophosphate(4-)  (cytoplasm)
   Genes: UUO_RS0109065
   MetaNetX MNXR81542

2. 3-methyl-2-oxobutanoate hydroxymethyltransferase, EC 2.1.2.11
   3-methyl-2-oxobutanoate + H2O + 5,10-Methylenetetrahydrofolate => 2-Dehydropantoate + 5,6,7,8-Tetrahydrofolate  (cytoplasm)
   Genes: 1162288.3.4609.peg
   MetaNetX MNXR3626

3. 2-dehydropantoate 2-reductase, EC 1.1.1.169
   2-Dehydropantoate + H+ + NADPH => NADP+ + (R)-Pantoate  (cytoplasm)
   Genes: 1162288.3.355.peg

4. pantothenate synthase, EC 6.3.2.1
   beta-alanine + ATP + (R)-Pantoate => AMP + H+ + (R)-Pantothenate + Diphosphate  (cytoplasm)
   Genes: 1162288.3.4126.peg
   MetaNetX MNXR4088

5. Pantothenate Kinase, EC 2.7.1.33
   ATP + (R)-Pantothenate => D-4-Phosphopantothenate + ADP + H+  (cytoplasm)
   Genes: 1162288.3.4124_9.peg or 1162288.3.4251_7.peg
   Rhea 16376; KEGG R03018; MetaNetX MNXR103050

6. Phosphopantothenate-Cysteine Ligase, EC 6.3.2.-, 6.3.2.5
   D-4-Phosphopantothenate + ATP + L-cysteine => N-((R)-4-Phosphopantothenoyl)-L-cysteine + AMP + H+ + Diphosphate  (cytoplasm)
   Genes: UUO_RS0101355
   Rhea 25159; KEGG R04230; MetaNetX MNXR103120

7. Phosphopantothenoylcysteine Decarboxylase, EC 4.1.1.36
   N-((R)-4-Phosphopantothenoyl)-L-cysteine + H+ => CO2 + Pantetheine 4-phosphate  (cytoplasm)
   Genes: 1162288.3.269.peg
   Rhea 16796; KEGG R03269; MetaNetX MNXR103098

8. Phosphopantetheine Adenylyltransferase (Ec 2.7.7.3)
   ATP + H+ + Pantetheine 4-phosphate => Dephospho-CoA + Diphosphate  (cytoplasm)
   Genes: 1162288.3.2085_15.peg
   MetaNetX MNXR4514

9. Dephospho Coenzyme A Kinase, EC 2.7.1.24
   ATP + Dephospho-CoA => ADP + CoA + H+  (cytoplasm)
   Genes: 1162288.3.2821_12.peg
   Rhea 18248; KEGG R00130; MetaNetX MNXR97762

10. ATP:Pantothenate 4-Phosphotransferase, EC 2.7.1.33
   ATP + pantetheine <=> ADP + H+ + Pantetheine 4-phosphate  (cytoplasm)
   Genes: 1162288.3.4124_9.peg or 1162288.3.4251_7.peg
   MetaNetX MNXR5843

11. (R)-4-Phosphopantothenate:L-Cysteine Ligase Ec:6.3.2.5
   D-4-Phosphopantothenate + CTP + L-cysteine => N-((R)-4-Phosphopantothenoyl)-L-cysteine + CMP + H+ + Diphosphate  (cytoplasm)
   Genes: 1162288.3.269.peg
   MetaNetX MNXR4400